Purine and Pyrimidine Biosynthesis in an organism or community that the file does not name
Subsystem of SRR9220042.asm1 (Gibbons-Lab/2021_microbiome_course_data), a genome-scale metabolic model of an organism or community that the file does not name. It holds 31 reactions and 35 genes.
The model file names no subsystems; reactions are grouped by the subsystem or pathway that their identifiers have in BiGG, VMH, KEGG or MetaCyc, so a group may be only a fragment of its pathway.

1. Phosphoribosylaminoimidazole carboxylase (mutase rxn), EC 5.4.99.18
   5-amino-1-(5-phospho-D-ribosyl)imidazole-4-carboxylate <-> 5-phosphoribosyl-5-carboxyaminoimidazole  (cytosol)
   Genes: k141_219_10

2. Aminoimidazole riboside kinase
   Aminoimidazole-riboside + ATP -> ADP + 5-amino-1-(5-phospho-D-ribosyl)imidazole + 3 H+  (cytosol)
   Genes: k141_227_28

3. Phosphoribosylaminoimidazole carboxylase, EC 6.3.4.18
   5-amino-1-(5-phospho-D-ribosyl)imidazole + ATP + Bicarbonate -> 5-phosphoribosyl-5-carboxyaminoimidazole + ADP + H+ + Phosphate  (cytosol)
   Genes: k141_219_11

4. Aspartate carbamoyltransferase, EC 2.1.3.2
   L-Aspartate + Carbamoyl phosphate -> N-Carbamoyl-L-aspartate + H+ + Phosphate  (cytosol)
   Genes: k141_189_27 or k141_273_6 or (k141_273_6 and k141_273_7)

5. Dihydroorotase, EC 3.5.2.3
   (S)-Dihydroorotate + H2O <-> N-Carbamoyl-L-aspartate + H+  (cytosol)
   Genes: k141_217_11 or k141_234_83 or k141_273_6 or k141_289_3

6. CTP synthase (glutamine), EC 6.3.4.2
   ATP + L-Glutamine + H2O + UTP -> ADP + CTP + L-Glutamate + 2 H+ + Phosphate  (cytosol)
   Genes: k141_304_96

7. Dihydoorotic acid dehydrogenase (quinone8)
   (S)-Dihydroorotate + Ubiquinone-8 -> Orotate + Ubiquinol-8  (cytosol)
   Genes: k141_234_180

8. Orotate phosphoribosyltransferase, EC 2.4.2.10
   Orotidine 5'-phosphate + Diphosphate <-> Orotate + 5-Phospho-alpha-D-ribose 1-diphosphate  (cytosol)
   Genes: k141_310_24

9. Glutamine phosphoribosyldiphosphate amidotransferase, EC 2.4.2.14
   L-Glutamine + H2O + 5-Phospho-alpha-D-ribose 1-diphosphate -> L-Glutamate + Diphosphate + 5-Phospho-beta-D-ribosylamine  (cytosol)
   Genes: k141_61_38

10. Phosphoribosylglycinamide synthase, EC 6.3.4.13
   ATP + Glycine + 5-Phospho-beta-D-ribosylamine <-> ADP + N1-(5-Phospho-D-ribosyl)glycinamide + H+ + Phosphate  (cytosol)
   Genes: k141_112_27

11. Phosphoribosylglycinamide formyltransferase, EC 2.1.2.2
   10-Formyltetrahydrofolate + N1-(5-Phospho-D-ribosyl)glycinamide <-> N2-Formyl-N1-(5-phospho-D-ribosyl)glycinamide + H+ + 5,6,7,8-Tetrahydrofolate  (cytosol)
   Genes: k141_112_27 or k141_135_43 or k141_177_31

12. Phosphoribosylformylglycinamidine synthase, EC 6.3.5.3
   ATP + N2-Formyl-N1-(5-phospho-D-ribosyl)glycinamide + L-Glutamine + H2O -> ADP + 2-(Formamido)-N1-(5-phospho-D-ribosyl)acetamidine + L-Glutamate + 2 H+ + Phosphate  (cytosol)
   Genes: k141_40_38

13. Phosphoribosylaminoimidazole synthase, EC 6.3.3.1
   ATP + 2-(Formamido)-N1-(5-phospho-D-ribosyl)acetamidine -> ADP + 5-amino-1-(5-phospho-D-ribosyl)imidazole + H+ + Phosphate  (cytosol)
   Genes: k141_112_27 or k141_135_42

14. Phosphoribosylaminoimidazolecarboxamide formyltransferase, EC 2.1.2.3
   10-Formyltetrahydrofolate + 5-Amino-1-(5-Phospho-D-ribosyl)imidazole-4-carboxamide <-> 5-Formamido-1-(5-phospho-D-ribosyl)imidazole-4-carboxamide + 5,6,7,8-Tetrahydrofolate  (cytosol)
   Genes: k141_112_28

15. IMP cyclohydrolase, EC 2.1.2.3, 3.5.4.10
   H2O + IMP <-> 5-Formamido-1-(5-phospho-D-ribosyl)imidazole-4-carboxamide  (cytosol)
   Genes: k141_112_28

16. GAR transformylase-T, EC 2.1.2.-
   ATP + Formate + N1-(5-Phospho-D-ribosyl)glycinamide -> ADP + N2-Formyl-N1-(5-phospho-D-ribosyl)glycinamide + H+ + Phosphate  (cytosol)
   Genes: k141_135_43 or k141_177_31

17. Dihydroorotic acid (menaquinone-8)
   (S)-Dihydroorotate + Menaquinone 8 -> Menaquinol 8 + Orotate  (cytosol)
   Genes: k141_234_180

18. Dihydoorotic acid dehydrogenase  irreversible, EC 1.3.99.11
   (S)-Dihydroorotate + O2 -> Hydrogen peroxide + Orotate  (cytosol)
   Genes: k141_227_14 or k141_234_180

19. Orotidine-5'-phosphate decarboxylase, EC 4.1.1.23
   H+ + Orotidine 5'-phosphate -> CO2 + UMP  (cytosol)
   Genes: k141_132_27 or k141_310_24

20. Phosphoribosylaminoimidazolesuccinocarboxamide synthase, EC 6.3.2.6
   5-amino-1-(5-phospho-D-ribosyl)imidazole-4-carboxylate + L-Aspartate + ATP -> (S)-2-[5-Amino-1-(5-phospho-D-ribosyl)imidazole-4-carboxamido]succinate + ADP + H+ + Phosphate  (cytosol)
   Genes: k141_135_18

21. Adenylosuccinate lyase, EC 4.3.2.2
   (S)-2-[5-Amino-1-(5-phospho-D-ribosyl)imidazole-4-carboxamido]succinate <-> 5-Amino-1-(5-Phospho-D-ribosyl)imidazole-4-carboxamide + Fumarate  (cytosol)
   Genes: k141_234_13

22. Adenylsuccinate lyase, EC 4.3.2.2
   N6-(1,2-Dicarboxyethyl)-AMP <-> AMP + Fumarate  (cytosol)
   Genes: k141_234_13

23. Fumarate dependent DHORD, EC 1.3.98.1
   (S)-Dihydroorotate + Fumarate -> Orotate + Succinate  (cytosol)
   Genes: k141_234_180

24. Pseudouridine kinase
   ATP + Pseudouridine -> ADP + H+ + Pseudouridine 5 phosphate  (cytosol)
   Genes: k141_259_24

25. YUMP synthetase
   Alpha-D-Ribose 5-phosphate + Uracil <-> H2O + Pseudouridine 5 phosphate  (cytosol)
   Genes: k141_189_52 or k141_259_25 or k141_43_55 or (k141_132_11 and k141_259_6 and k141_32_2)

26. Adenylosuccinate synthase, EC 6.3.4.4
   L-Aspartate + GTP + IMP -> N6-(1,2-Dicarboxyethyl)-AMP + GDP + 2 H+ + Phosphate  (cytosol)
   Genes: k141_45_27

27. Guanylate kinase  GMPdATP, EC 2.7.4.8
   DATP + GMP <-> DADP + GDP  (cytosol)
   Genes: k141_310_17

28. GMP reductase, EC 1.7.1.7
   GMP + 2 H+ + Nicotinamide adenine dinucleotide phosphate - reduced -> IMP + Nicotinamide adenine dinucleotide phosphate + Ammonium  (cytosol)
   Genes: k141_189_96

29. IMP dehydrogenase, EC 1.1.1.205
   H2O + IMP + Nicotinamide adenine dinucleotide -> H+ + Nicotinamide adenine dinucleotide - reduced + Xanthosine 5'-phosphate  (cytosol)
   Genes: k141_135_52

30. GMP synthase, EC 6.3.5.2
   ATP + Ammonium + Xanthosine 5'-phosphate -> AMP + GMP + 2 H+ + Diphosphate  (cytosol)
   Genes: k141_135_51

31. GMP synthase, EC 6.3.5.2
   ATP + L-Glutamine + H2O + Xanthosine 5'-phosphate -> AMP + L-Glutamate + GMP + 2 H+ + Diphosphate  (cytosol)
   Genes: k141_135_51